A KEGG organism pathway
Organism: Leuconostoc citreum (Prokaryotes > Bacteria > Bacilli > Leuconostoc)
Projected from a reference pathway through KEGG orthologs, so not all of it need apply to this organism.

Reaction sequence 1
1. Glycerone phosphate <=> D-Glyceraldehyde 3-phosphate. D-Glyceraldehyde 3-phosphate <=> Glycerone phosphate (R01015, EC 5.3.1.1). Catalysed by triosephosphate isomerase (TIM): tpiS (LCK_01400), tpiA (LCK_01550).
2. D-Glyceraldehyde 3-phosphate <=> 3-Phospho-D-glyceroyl phosphate. D-Glyceraldehyde 3-phosphate + Orthophosphate + NAD+ <=> 3-Phospho-D-glyceroyl phosphate + NADH + H+ (R01061, EC 1.2.1.12). Catalysed by glyceraldehyde 3-phosphate dehydrogenase (phosphorylating): LCK_00297.
3. 3-Phospho-D-glyceroyl phosphate <=> 3-Phospho-D-glycerate. ATP + 3-Phospho-D-glycerate <=> ADP + 3-Phospho-D-glyceroyl phosphate (R01512, EC 2.7.2.3). Catalysed by phosphoglycerate kinase: pgk (LCK_01611).
4. 3-Phospho-D-glycerate <=> 2-Phospho-D-glycerate. 2-Phospho-D-glycerate <=> 3-Phospho-D-glycerate (R01518, EC 5.4.2.11). Catalysed by 2,3-bisphosphoglycerate-dependent phosphoglycerate mutase: pgm (LCK_00486), gpm (LCK_01553).
5. 2-Phospho-D-glycerate <=> Phosphoenolpyruvate. 2-Phospho-D-glycerate <=> Phosphoenolpyruvate + H2O (R00658, EC 4.2.1.11). Catalysed by enolase 1/2/3: eno (LCK_01543).
6. Phosphoenolpyruvate => Pyruvate. ATP + Pyruvate <=> ADP + Phosphoenolpyruvate (R00200, EC 2.7.1.40). Catalysed by pyruvate kinase: pyk (LCK_00708).

Reaction sequence 2
1. L-Aspartate => 4-Phospho-L-aspartate. ATP + L-Aspartate <=> ADP + 4-Phospho-L-aspartate (R00480, EC 2.7.2.4). Catalysed by aspartate kinase: LCK_00721.
2. 4-Phospho-L-aspartate => L-Aspartate 4-semialdehyde. L-Aspartate 4-semialdehyde + Orthophosphate + NADP+ <=> 4-Phospho-L-aspartate + NADPH + H+ (R02291, EC 1.2.1.11). Catalysed by aspartate-semialdehyde dehydrogenase: asd (LCK_00142).
3. L-Aspartate 4-semialdehyde => L-Homoserine. L-Homoserine + NAD+ <=> L-Aspartate 4-semialdehyde + NADH + H+ (R01773, EC 1.1.1.3). Catalysed by homoserine dehydrogenase: hom (LCK_00723). Alternatively: L-Homoserine + NADP+ <=> L-Aspartate 4-semialdehyde + NADPH + H+ (R01775, EC 1.1.1.3). Catalysed by homoserine dehydrogenase: hom.
4. L-Homoserine => O-Phospho-L-homoserine. ATP + L-Homoserine <=> ADP + O-Phospho-L-homoserine (R01771, EC 2.7.1.39). Catalysed by homoserine kinase: thrB (LCK_00722).
5. O-Phospho-L-homoserine => L-Threonine. O-Phospho-L-homoserine + H2O <=> L-Threonine + Orthophosphate (R01466, EC 4.2.3.1). Catalysed by threonine synthase: thrC (LCK_00724).

Reaction sequence 3
1. L-Glutamate => N-Acetyl-L-glutamate. Acetyl-CoA + L-Glutamate <=> CoA + N-Acetyl-L-glutamate (R00259, EC 2.3.1.1). Catalysed by glutamate N-acetyltransferase / amino-acid N-acetyltransferase: argJ (LCK_01672).
2. N-Acetyl-L-glutamate => N-Acetyl-L-glutamate 5-phosphate. ATP + N-Acetyl-L-glutamate <=> ADP + N-Acetyl-L-glutamate 5-phosphate (R02649, EC 2.7.2.8). Catalysed by acetylglutamate kinase: argB (LCK_01673).
3. N-Acetyl-L-glutamate 5-phosphate => N-Acetyl-L-glutamate 5-semialdehyde. N-Acetyl-L-glutamate 5-semialdehyde + Orthophosphate + NADP+ <=> N-Acetyl-L-glutamate 5-phosphate + NADPH + H+ (R03443, EC 1.2.1.38). Catalysed by N-acetyl-gamma-glutamyl-phosphate reductase: argC (LCK_01671).
4. N-Acetyl-L-glutamate 5-semialdehyde => N-Acetylornithine. N-Acetylornithine + 2-Oxoglutarate <=> N-Acetyl-L-glutamate 5-semialdehyde + L-Glutamate (R02283, EC 2.6.1.11). Catalysed by acetylornithine/N-succinyldiaminopimelate aminotransferase: argD (LCK_01674).
5. N-Acetylornithine => L-Ornithine. N-Acetylornithine + L-Glutamate <=> L-Ornithine + N-Acetyl-L-glutamate (R02282, EC 2.3.1.35). Catalysed by glutamate N-acetyltransferase / amino-acid N-acetyltransferase: argJ.

Reaction sequence 4
1. L-Glutamate => L-Glutamyl 5-phosphate. ATP + L-Glutamate <=> ADP + L-Glutamyl 5-phosphate (R00239, EC 2.7.2.11). Catalysed by glutamate 5-kinase: proB (LCK_00286).
2. L-Glutamyl 5-phosphate => L-Glutamate 5-semialdehyde. L-Glutamate 5-semialdehyde + Orthophosphate + NADP+ <=> L-Glutamyl 5-phosphate + NADPH + H+ (R03313, EC 1.2.1.41). Catalysed by glutamate-5-semialdehyde dehydrogenase: LCK_00287.
3. L-Glutamate 5-semialdehyde => (S)-1-Pyrroline-5-carboxylate. L-Glutamate 5-semialdehyde <=> (S)-1-Pyrroline-5-carboxylate + H2O (R03314). Non-enzymatic.
4. (S)-1-Pyrroline-5-carboxylate => L-Proline. L-Proline + NADP+ <=> (S)-1-Pyrroline-5-carboxylate + NADPH + H+ (R01251, EC 1.5.1.2). Catalysed by pyrroline-5-carboxylate reductase: proC (LCK_01504).

Reaction sequence 5
1. Carbamoyl phosphate + L-Ornithine => L-Citrulline. Carbamoyl phosphate + L-Ornithine <=> Orthophosphate + L-Citrulline (R01398, EC 2.1.3.3). Catalysed by ornithine carbamoyltransferase: argF (LCK_01167).
2. L-Citrulline + L-Aspartate => N-(L-Arginino)succinate. ATP + L-Citrulline + L-Aspartate <=> AMP + Diphosphate + N-(L-Arginino)succinate (R01954, EC 6.3.4.5). Catalysed by argininosuccinate synthase: argG (LCK_01169).
3. N-(L-Arginino)succinate => L-Arginine + Fumarate. N-(L-Arginino)succinate <=> Fumarate + L-Arginine (R01086, EC 4.3.2.1). Catalysed by argininosuccinate lyase: argH (LCK_01168).

Reaction sequence 6 (genes listed for only part of it)
1. L-Aspartate => 4-Phospho-L-aspartate. Reaction R00480 (LCK_00721), as in step 1 of reaction sequence 2.
2. 4-Phospho-L-aspartate => L-Aspartate 4-semialdehyde. Reaction R02291 (asd), as in step 2 of reaction sequence 2.
3. L-Aspartate 4-semialdehyde => (2S,4S)-4-Hydroxy-2,3,4,5-tetrahydrodipicolinate. L-Aspartate 4-semialdehyde + Pyruvate <=> (2S,4S)-4-Hydroxy-2,3,4,5-tetrahydrodipicolinate + H2O (R10147, EC 4.3.3.7). Catalysed by 4-hydroxy-tetrahydrodipicolinate synthase: dapA (LCK_01153).
4. (2S,4S)-4-Hydroxy-2,3,4,5-tetrahydrodipicolinate => 2,3,4,5-Tetrahydrodipicolinate. 2,3,4,5-Tetrahydrodipicolinate + NAD+ + H2O <=> (2S,4S)-4-Hydroxy-2,3,4,5-tetrahydrodipicolinate + NADH + H+ (R04198, EC 1.17.1.8). Catalysed by 4-hydroxy-tetrahydrodipicolinate reductase: dapB (LCK_01152). Alternatively: 2,3,4,5-Tetrahydrodipicolinate + NADP+ + H2O <=> (2S,4S)-4-Hydroxy-2,3,4,5-tetrahydrodipicolinate + NADPH + H+ (R04199, EC 1.17.1.8). Catalysed by 4-hydroxy-tetrahydrodipicolinate reductase: dapB.
5. 2,3,4,5-Tetrahydrodipicolinate => N-Succinyl-2-L-amino-6-oxoheptanedioate. Succinyl-CoA + 2,3,4,5-Tetrahydrodipicolinate + H2O <=> CoA + N-Succinyl-2-L-amino-6-oxoheptanedioate (R04365, EC 2.3.1.117). Catalysed by 2,3,4,5-tetrahydropyridine-2,6-dicarboxylate N-succinyltransferase: dapD (LCK_01155).
6. N-Succinyl-2-L-amino-6-oxoheptanedioate => N-Succinyl-LL-2,6-diaminoheptanedioate. N-Succinyl-LL-2,6-diaminoheptanedioate + 2-Oxoglutarate <=> N-Succinyl-2-L-amino-6-oxoheptanedioate + L-Glutamate (R04475, EC 2.6.1.17). Catalysed by acetylornithine/N-succinyldiaminopimelate aminotransferase: argD.
7. N-Succinyl-LL-2,6-diaminoheptanedioate => LL-2,6-Diaminoheptanedioate. N-Succinyl-LL-2,6-diaminoheptanedioate + H2O <=> Succinate + LL-2,6-Diaminoheptanedioate (R02734, EC 3.5.1.18). Catalysed by succinyl-diaminopimelate desuccinylase: dapE (LCK_00806).
8. LL-2,6-Diaminoheptanedioate => meso-2,6-Diaminoheptanedioate. Reaction R02735. No gene is listed for this step.
9. meso-2,6-Diaminoheptanedioate => L-Lysine. meso-2,6-Diaminoheptanedioate <=> L-Lysine + CO2 (R00451, EC 4.1.1.20). Catalysed by diaminopimelate decarboxylase: lysA (LCK_01156).

Reaction sequence 7 (genes listed for only part of it)
1. L-Aspartate => 4-Phospho-L-aspartate. Reaction R00480 (LCK_00721), as in step 1 of reaction sequence 2.
2. 4-Phospho-L-aspartate => L-Aspartate 4-semialdehyde. Reaction R02291 (asd), as in step 2 of reaction sequence 2.
3. L-Aspartate 4-semialdehyde => (2S,4S)-4-Hydroxy-2,3,4,5-tetrahydrodipicolinate. Reaction R10147 (dapA), as in step 3 of reaction sequence 6.
4. (2S,4S)-4-Hydroxy-2,3,4,5-tetrahydrodipicolinate => 2,3,4,5-Tetrahydrodipicolinate. Reaction R04198 (dapB), as in step 4 of reaction sequence 6. Alternatively: Reaction R04199 (dapB), as in step 4 of reaction sequence 6.
5. 2,3,4,5-Tetrahydrodipicolinate => N-Acetyl-L-2-amino-6-oxopimelate. Reaction R04364. No gene is listed for this step.
6. N-Acetyl-L-2-amino-6-oxopimelate => N6-Acetyl-LL-2,6-diaminoheptanedioate. N6-Acetyl-LL-2,6-diaminoheptanedioate + 2-Oxoglutarate <=> N-Acetyl-L-2-amino-6-oxopimelate + L-Glutamate (R04467, EC 2.6.1.-). Catalysed by aminotransferase: LCK_00221, araT1 (LCK_00654), araT2 (LCK_01097).
7. N6-Acetyl-LL-2,6-diaminoheptanedioate => LL-2,6-Diaminoheptanedioate. N6-Acetyl-LL-2,6-diaminoheptanedioate + H2O <=> Acetate + LL-2,6-Diaminoheptanedioate (R02733, EC 3.5.1.47). Catalysed by N-acetyldiaminopimelate deacetylase: LCK_01154.
8. LL-2,6-Diaminoheptanedioate => meso-2,6-Diaminoheptanedioate. Reaction R02735. No gene is listed for this step.
9. meso-2,6-Diaminoheptanedioate => L-Lysine. Reaction R00451 (lysA), as in step 9 of reaction sequence 6.

Reaction sequence 8 (genes listed for only part of it)
1. L-Aspartate => 4-Phospho-L-aspartate. Reaction R00480 (LCK_00721), as in step 1 of reaction sequence 2.
2. 4-Phospho-L-aspartate => L-Aspartate 4-semialdehyde. Reaction R02291 (asd), as in step 2 of reaction sequence 2.
3. L-Aspartate 4-semialdehyde => L-Homoserine. Reaction R01773 (hom), as in step 3 of reaction sequence 2. Alternatively: Reaction R01775 (hom), as in step 3 of reaction sequence 2.
4. L-Homoserine => O-Succinyl-L-homoserine. Succinyl-CoA + L-Homoserine <=> CoA + O-Succinyl-L-homoserine (R01777, EC 2.3.1.46). Catalysed by homoserine O-succinyltransferase/O-acetyltransferase: metA (LCK_01480).
5. O-Succinyl-L-homoserine => L-Cystathionine. O-Succinyl-L-homoserine + L-Cysteine <=> L-Cystathionine + Succinate (R03260, EC 2.5.1.48). Catalysed by cystathionine gamma-synthase: metB (LCK_01479).
6. From the product of step 3: L-Homoserine => O-Phospho-L-homoserine. Reaction R01771 (thrB), as in step 4 of reaction sequence 2.
7. O-Phospho-L-homoserine => L-Cystathionine. Reaction R13363. No gene is listed for this step.
8. L-Cystathionine => L-Homocysteine. L-Cystathionine + H2O <=> L-Homocysteine + Ammonia + Pyruvate (R01286, EC 4.4.1.13). Catalysed by cysteine-S-conjugate beta-lyase: LCK_01478.
9. L-Homocysteine => L-Methionine. Reaction R00946 or R04405. No gene is listed for this step.

Reaction sequence 9 (genes listed for only part of it)
1. Phosphoenolpyruvate + D-Erythrose 4-phosphate => 2-Dehydro-3-deoxy-D-arabino-heptonate 7-phosphate. Phosphoenolpyruvate + D-Erythrose 4-phosphate + H2O <=> 2-Dehydro-3-deoxy-D-arabino-heptonate 7-phosphate + Orthophosphate (R01826, EC 2.5.1.54). Catalysed by 3-deoxy-7-phosphoheptulonate synthase: aroF (LCK_00698).
2. 2-Dehydro-3-deoxy-D-arabino-heptonate 7-phosphate => 3-Dehydroquinate. 2-Dehydro-3-deoxy-D-arabino-heptonate 7-phosphate <=> 3-Dehydroquinate + Orthophosphate (R03083, EC 4.2.3.4). Catalysed by 3-dehydroquinate synthase: aroB (LCK_00699).
3. 3-Dehydroquinate => 3-Dehydroshikimate. 3-Dehydroquinate <=> 3-Dehydroshikimate + H2O (R03084, EC 4.2.1.10). Catalysed by 3-dehydroquinate dehydratase I: aroD (LCK_00705).
4. 3-Dehydroshikimate => Shikimate. Reaction R02413. No gene is listed for this step.
5. Shikimate => Shikimate 3-phosphate. ATP + Shikimate <=> ADP + Shikimate 3-phosphate (R02412, EC 2.7.1.71). Catalysed by shikimate kinase: aroK (LCK_00703).
6. Shikimate 3-phosphate => 5-O-(1-Carboxyvinyl)-3-phosphoshikimate. Phosphoenolpyruvate + Shikimate 3-phosphate <=> Orthophosphate + 5-O-(1-Carboxyvinyl)-3-phosphoshikimate (R03460, EC 2.5.1.19). Catalysed by 3-phosphoshikimate 1-carboxyvinyltransferase: aroA (LCK_00701).
7. 5-O-(1-Carboxyvinyl)-3-phosphoshikimate => Chorismate. 5-O-(1-Carboxyvinyl)-3-phosphoshikimate <=> Chorismate + Orthophosphate (R01714, EC 4.2.3.5). Catalysed by chorismate synthase: aroC (LCK_00700).

Reaction sequence 10 (genes listed for only part of it)
1. D-Fructose 6-phosphate + D-Glyceraldehyde 3-phosphate <=> D-Erythrose 4-phosphate + D-Xylulose 5-phosphate (R01067, EC 2.2.1.1). Catalysed by transketolase: tkt (LCK_00696).
2. D-Erythrose 4-phosphate + D-Fructose 6-phosphate <=> Sedoheptulose 7-phosphate + D-Glyceraldehyde 3-phosphate. Reaction R08575. No gene is listed for this step.
3. Sedoheptulose 7-phosphate + D-Glyceraldehyde 3-phosphate <=> D-Ribose 5-phosphate + D-Xylulose 5-phosphate (R01641, EC 2.2.1.1). Catalysed by transketolase: tkt.
4. D-Xylulose 5-phosphate <=> D-Ribulose 5-phosphate. D-Ribulose 5-phosphate <=> D-Xylulose 5-phosphate (R01529, EC 5.1.3.1). Catalysed by ribulose-phosphate 3-epimerase: rpe (LCK_00515).
5. D-Ribulose 5-phosphate <=> D-Ribose 5-phosphate. D-Ribose 5-phosphate <=> D-Ribulose 5-phosphate (R01056, EC 5.3.1.6). Catalysed by ribose 5-phosphate isomerase A: rpiA1 (LCK_00156), rpiA2 (LCK_00575).

Reaction sequence 11 (genes listed for only part of it)
1. Pyruvate => (R)-2-Methylmalate. Reaction R07399. No gene is listed for this step.
2. (R)-2-Methylmalate => 2-Methylmaleate. (R)-2-Methylmalate <=> 2-Methylmaleate + H2O (R03896, EC 4.2.1.35). Catalysed by 3-isopropylmalate/(R)-2-methylmalate dehydratase large subunit: leuC (LCK_01490); 3-isopropylmalate/(R)-2-methylmalate dehydratase small subunit: leuD (LCK_01489).
3. 2-Methylmaleate => D-erythro-3-Methylmalate. 2-Methylmaleate + H2O <=> D-erythro-3-Methylmalate (R03898, EC 4.2.1.35). Catalysed by 3-isopropylmalate/(R)-2-methylmalate dehydratase large subunit: leuC; 3-isopropylmalate/(R)-2-methylmalate dehydratase small subunit: leuD.
4. D-erythro-3-Methylmalate => 2-Oxobutanoate. 2-Oxobutanoate + CO2 + NADH + H+ <=> D-erythro-3-Methylmalate + NAD+ (R00994, EC 1.1.1.85). Catalysed by 3-isopropylmalate dehydrogenase: leuB (LCK_01491).

Reaction sequence 12 (genes listed for only part of it)
1. L-Methionine => S-Adenosyl-L-methionine. Orthophosphate + Diphosphate + S-Adenosyl-L-methionine <=> ATP + L-Methionine + H2O (R00177, EC 2.5.1.6). Catalysed by S-adenosylmethionine synthetase: metK (LCK_01370).
2. S-Adenosyl-L-methionine => S-Adenosyl-L-homocysteine. Reaction R10404. No gene is listed for this step.
3. S-Adenosyl-L-homocysteine => S-Ribosyl-L-homocysteine. S-Adenosyl-L-homocysteine + H2O <=> S-Ribosyl-L-homocysteine + Adenine (R00194, EC 3.2.2.9). Catalysed by adenosylhomocysteine nucleosidase: LCK_01131.
4. S-Ribosyl-L-homocysteine => L-Homocysteine. S-Ribosyl-L-homocysteine <=> (S)-4,5-Dihydroxypentane-2,3-dione + L-Homocysteine (R01291, EC 4.4.1.21). Catalysed by S-ribosylhomocysteine lyase: luxS (LCK_01476).
5. L-Homocysteine => L-Cystathionine. Reaction R10305. No gene is listed for this step.
6. L-Cystathionine => L-Cysteine. Reaction R01001. No gene is listed for this step.

Reaction sequence 13 (genes listed for only part of it)
1. 3-Phospho-D-glycerate <=> 3-Phosphonooxypyruvate. 3-Phospho-D-glycerate + NAD+ <=> 3-Phosphonooxypyruvate + NADH + H+ (R01513, EC 1.1.1.95). Catalysed by D-3-phosphoglycerate dehydrogenase / 2-oxoglutarate reductase: LCK_00351, LCK_00558, LCK_01533.
2. 3-Phosphonooxypyruvate <=> O-Phospho-L-serine. O-Phospho-L-serine + 2-Oxoglutarate <=> 3-Phosphonooxypyruvate + L-Glutamate (R04173, EC 2.6.1.52). Catalysed by phosphoserine aminotransferase: serC (LCK_00557).
3. O-Phospho-L-serine => L-Serine. Reaction R00582. No gene is listed for this step.

Further reactions
  Pyruvate => (S)-2-Acetolactate. (S)-2-Acetolactate + CO2 <=> 2 Pyruvate (R00226, EC 2.2.1.6). Catalysed by acetolactate synthase I/II/III large subunit: als (LCK_01334).
  3-Methyl-2-oxobutanoic acid <=> L-Valine. L-Valine + 2-Oxoglutarate <=> 3-Methyl-2-oxobutanoic acid + L-Glutamate (R01214, EC 2.6.1.42). Catalysed by branched-chain amino acid aminotransferase: ilvE (LCK_01024).
  2-Oxobutanoate => (S)-2-Aceto-2-hydroxybutanoate. Pyruvate + 2-Oxobutanoate <=> (S)-2-Aceto-2-hydroxybutanoate + CO2 (R08648, EC 2.2.1.6). Catalysed by acetolactate synthase I/II/III large subunit: als.
  (S)-3-Methyl-2-oxopentanoic acid <=> L-Isoleucine. L-Isoleucine + 2-Oxoglutarate <=> (S)-3-Methyl-2-oxopentanoic acid + L-Glutamate (R02199, EC 2.6.1.42). Catalysed by branched-chain amino acid aminotransferase: ilvE.
  Phenylpyruvate => L-Phenylalanine. L-Phenylalanine + 2-Oxoglutarate <=> Phenylpyruvate + L-Glutamate (R00694, EC 2.6.1.9). Catalysed by histidinol-phosphate aminotransferase: hisC (LCK_01287).
  Prephenate => 3-(4-Hydroxyphenyl)pyruvate. Prephenate + NAD+ <=> 3-(4-Hydroxyphenyl)pyruvate + CO2 + NADH + H+ (R01728, EC 1.3.1.12). Catalysed by prephenate dehydrogenase: tyrA (LCK_00702).
  3-(4-Hydroxyphenyl)pyruvate => L-Tyrosine. L-Tyrosine + 2-Oxoglutarate <=> 3-(4-Hydroxyphenyl)pyruvate + L-Glutamate (R00734, EC 2.6.1.9). Catalysed by histidinol-phosphate aminotransferase: hisC.
  D-Ribose 5-phosphate => 5-Phospho-alpha-D-ribose 1-diphosphate. ATP + D-Ribose 5-phosphate <=> AMP + 5-Phospho-alpha-D-ribose 1-diphosphate (R01049, EC 2.7.6.1). Catalysed by ribose-phosphate pyrophosphokinase: LCK_00184, prs (LCK_00641).
  3-(Imidazol-4-yl)-2-oxopropyl phosphate => L-Histidinol phosphate. L-Histidinol phosphate + 2-Oxoglutarate <=> 3-(Imidazol-4-yl)-2-oxopropyl phosphate + L-Glutamate (R03243, EC 2.6.1.9). Catalysed by histidinol-phosphate aminotransferase: hisC.
  L-Histidinol phosphate => L-Histidinol. L-Histidinol phosphate + H2O <=> L-Histidinol + Orthophosphate (R03013, EC 3.1.3.15). Catalysed by histidinol-phosphatase (PHP family): hisK (LCK_00178).
  3-Methyl-2-oxobutanoic acid => alpha-Isopropylmalate. alpha-Isopropylmalate + CoA <=> Acetyl-CoA + 3-Methyl-2-oxobutanoic acid + H2O (R01213, EC 2.3.3.13). Catalysed by 2-isopropylmalate synthase: LCK_01492.
  alpha-Isopropylmalate => (2R,3S)-3-Isopropylmalate. (2R,3S)-3-Isopropylmalate <=> alpha-Isopropylmalate (R10170, EC 4.2.1.33). Catalysed by 3-isopropylmalate/(R)-2-methylmalate dehydratase large subunit: leuC; 3-isopropylmalate/(R)-2-methylmalate dehydratase small subunit: leuD.
  (2R,3S)-3-Isopropylmalate => 4-Methyl-2-oxopentanoate. (2R,3S)-3-Isopropylmalate + NAD+ <=> 4-Methyl-2-oxopentanoate + CO2 + NADH + H+ (R10052, EC 1.1.1.85). Catalysed by 3-isopropylmalate dehydrogenase: leuB.
  L-Glutamate => L-Glutamine. ATP + L-Glutamate + Ammonia <=> ADP + Orthophosphate + L-Glutamine (R00253, EC 6.3.1.2). Catalysed by glutamine synthetase: glnA (LCK_01125).
  Glycine <=> L-Serine. 5,10-Methylenetetrahydrofolate + Glycine + H2O <=> Tetrahydrofolate + L-Serine (R00945, EC 2.1.2.1). Catalysed by glycine hydroxymethyltransferase: glyA (LCK_00725).
  (S)-1-Pyrroline-5-carboxylate => L-Proline. L-Proline + NAD+ <=> (S)-1-Pyrroline-5-carboxylate + NADH + H+ (R01248, EC 1.5.1.2). Catalysed by pyrroline-5-carboxylate reductase: proC.
  L-Leucine <=> 4-Methyl-2-oxopentanoate. L-Leucine + 2-Oxoglutarate <=> 4-Methyl-2-oxopentanoate + L-Glutamate (R01090, EC 2.6.1.42). Catalysed by branched-chain amino acid aminotransferase: ilvE.

This pathway is Biosynthesis of amino acids - Leuconostoc citreum.
KEGG pathway lci01230
Class: Pathway map

Modules complete in this genome
  Ornithine biosynthesis, glutamate => ornithine (M00028)
  Glycolysis, core module involving three-carbon compounds (M00002)
  PRPP biosynthesis, ribose-5P => PRPP (M00005)
  Proline biosynthesis, glutamate => proline (M00015)
  Threonine biosynthesis, aspartate => homoserine => threonine (M00018)
  Leucine biosynthesis, 2-oxoisovalerate => 2-oxoisocaproate (M00432)
  Arginine biosynthesis, ornithine => arginine (M00844)
